Nucleotide sugar metabolism in Helicobacter pylori GAM118Bi
Subsystem of AGORA2 Helicobacter pylori GAM118Bi, a genome-scale metabolic model of Helicobacter pylori GAM118Bi, version 2.01. It holds 4 reactions and 3 genes.
Reactions are grouped by the subsystem they have in other AGORA2 strains.

1. GTP:alpha-D-glucose-1-phosphate guanylyltransferase (AGPGT)
   D-Glucose 1-phosphate + GTP + H+ → GDP-glucose + Diphosphate  (cytoplasm)
   Genes: HMPREF1399_RS09755 or WP_001936258.1

2. Glucose-1-Phosphate Thymidylyltransferase (G1PTT), EC 2.7.7.24
   dTTP + D-Glucose 1-phosphate + H+ → dTDP-glucose(2-) + Diphosphate  (cytoplasm)

3. DTDPglucose 4, 6-Dehydratase (TDPGDH), EC 4.2.1.46
   dTDP-glucose(2-) → dTDP-4-dehydro-6-deoxy-alpha-D-glucose(2-) + H2O  (cytoplasm)

4. UDP-4-amino-4-deoxy-L-arabinose--oxoglutarate aminotransferase (OGLUAT)
   L-glutamate + UDP-4-ketopentose ⇌ 2-Oxoglutarate + UDP-4-amino-4-deoxy-L-arabinose  (cytoplasm)
   Genes: WP_001935128.1